One subsystem of Lactobacillus plantarum strain TL2766 (Tjmoutinho/Lactobacillus), a genome-scale metabolic model of Lactiplantibacillus plantarum: 3 reactions and 5 genes.
The model file names no subsystems; reactions are grouped by the subsystem or pathway that their identifiers have in BiGG, VMH, KEGG or MetaCyc, so a group may be only a fragment of its pathway.

reaction | equation | compartment | EC | gene rule | PMID
ATP:D-fructose-6-phosphate 1-phosphotransferase | ATP + D-fructose-6-phosphate ⇌ ADP + H+ + D-fructose-1,6-bisphosphate | cytosol | 2.7.1.11 | 1590_._270_._peg_._551 or (1590_._270_._peg_._1300 or 1590_._270_._peg_._1542) | -
D-Fructose-1,6-bisphosphate 1-phosphohydrolase | H2O + D-fructose-1,6-bisphosphate → Phosphate + D-fructose-6-phosphate | cytosol | 3.1.3.11 | 1590_._270_._peg_._2697 | -
D-fructose-1,6-bisphosphate D-glyceraldehyde-3-phosphate-lyase (glycerone-phosphate-forming) | D-fructose-1,6-bisphosphate ⇌ Glycerone-phosphate + Glyceraldehyde3-phosphate | cytosol | 4.1.2.13 | 1590_._270_._peg_._2298 | -

Subsystem: Methane metabolism